SRR9219813.asm1 (Gibbons-Lab/2021_microbiome_course_data): NAD Metabolism
Organism: an organism or community that the file does not name
3 reactions and 3 genes.
The model file names no subsystems; reactions are grouped by the subsystem or pathway that their identifiers have in BiGG, VMH, KEGG or MetaCyc, so a group may be only a fragment of its pathway.

1. Nicotinate-mononucleotide adenylyltransferase (NADS2), EC 6.3.5.1
   ATP + Deamino-NAD+ + L-Glutamine + H2O → AMP + L-Glutamate + H+ + NAD+ + Diphosphate  (cytosol)
   Genes: k141_47_73

2. Purine nucleoside phosphorylase (PNP), EC 2.4.2.1
   Phosphate + N Ribosylnicotinamide ⇌ H+ + Nicotinamide + Alpha-D-Ribose 1-phosphate  (cytosol)
   Genes: k141_21_66 or k141_21_67

3. Nucleotide phosphatase (NP1), EC 2.4.2.1
   H+ + Nicotinate + Alpha-D-Ribose 1-phosphate → Nicotinate D-ribonucleoside + Phosphate  (cytosol)
   Genes: k141_21_66

Genes: k141_47_73, k141_21_66, k141_21_67